Stanieria-Cyanosphaera (paromita98/RECONSTRUCTION-OF-GENOME-SCALE-METABOLIC-MODEL): D-galactosamine and N-acetyl-D-galactosamine degradation
Organism: Stanieria cyanosphaera
5 reactions and 1 gene.

1. N-Acetyl-D-glucosamine-6-phosphate amidohydrolase, EC 3.5.1.25, 3.5.1.80
   H2O + N-Acetyl-D-glucosamine 6-phosphate → Acetate + D-Glucosamine phosphate  (cytosol)
   KEGG R02059; MetaNetX MNXR95528

2. N-Acetyl-D-galactosamine 6-phosphate amidohydrolase, EC 3.5.1.25, 3.5.1.80
   H2O + N-Acetyl-D-galactosamine 6-phosphate ⇌ Acetate + D-Galactosamine 6-phosphate  (cytosol)
   KEGG R05168; MetaNetX MNXR109369

3. rxn11877, EC 5.3.1.-
   H2O + D-Galactosamine 6-phosphate → H+ + NH3 + D-Tagatose 6-phosphate  (cytosol)
   KEGG R08365; MetaNetX MNXR99931

4. ATP:D-tagatose-6-phosphate 1-phosphotransferase, EC 2.7.1.11
   ATP + D-Tagatose 6-phosphate → H+ + ADP + D-Tagatose 1,6-biphosphate  (cytosol)
   Genes: NC_019748_1_637072_636005
   KEGG R03236; MetaNetX MNXR102509

5. D-tagatose 1,6-bisphosphate D-glyceraldehyde-3-phosphate-lyase (glycerone-phosphate-forming), EC 4.1.2.40
   D-Tagatose 1,6-biphosphate ⇌ Glycerone-phosphate + Glyceraldehyde3-phosphate  (cytosol)
   KEGG R01069; MetaNetX MNXR104798